Galactose metabolism in an organism or community that the file does not name
Subsystem of Vibrionaceae_NWS_MAG_00017_testmultiplegenomes (TheMEMOLab/SalmonMicrobialGenomeAtlas_SMGA), a genome-scale metabolic model of an organism or community that the file does not name. It holds 3 reactions and 5 genes.
The model file names no subsystems; reactions are grouped by the subsystem or pathway that their identifiers have in BiGG, VMH, KEGG or MetaCyc, so a group may be only a fragment of its pathway.

reaction | equation | compartment | EC | gene rule | PMID
UDP glucose 4 epimerase | UDPglucose ⇌ UDPgalactose | cytosol | 5.1.3.2 | Vibrionaceae_NWS_MAG_00017__testmultiplegenomes.RAST.CDS.1129 or Vibrionaceae_NWS_MAG_00017__testmultiplegenomes.RAST.CDS.166 | -
ATP D tagatose 6 phosphate 1 phosphotransferase | ATP + D-Tagatose 6-phosphate ⇌ H+ + ADP + D-Tagatose 1,6-biphosphate | cytosol | 2.7.1.11, 2.7.1.144, 2.7.1.56 | Vibrionaceae_NWS_MAG_00017__testmultiplegenomes.RAST.CDS.1315 | -
N acetyl D galactosamine 6 phosphate amidohydrolase | H2O + N Acetyl D galactosamine 6 phosphate C8H16NO9P ⇌ Acetate + D Galactosamine 6 phosphate C6H14NO8P | cytosol | 3.5.1.25 | Vibrionaceae_NWS_MAG_00017__testmultiplegenomes.RAST.CDS.505 or Vibrionaceae_NWS_MAG_00017__testmultiplegenomes.RAST.CDS.3140 | -